AGORA2 Escherichia coli MS 21 1: Lysine metabolism
Organism: Escherichia coli MS 21 1
21 reactions and 26 genes.

reaction | equation | compartment | EC | gene rule | PMID
ACCOALYS2: Lysine biosynthesis AAA pathway 2/AcetylCoA to Lysine | N2-Acetyl-L-aminoadipyl-delta-phosphate + Nicotinamide adenine dinucleotide phosphate - reduced -> N2-Acetyl-L-aminoadipate semialdehyde + Nicotinamide adenine dinucleotide phosphate + hydrogenphosphate | cytosol | - | WP_000799953.1 or HMPREF9530_RS15520 or WP_001289165.1 | -
CELYSOR: N2-(D-1-carboxylethyl)-L-lysine:NADP+ oxidoreductase (L-lysine-forming) | Water + Lysopine + Nicotinamide adenine dinucleotide phosphate <-> proton + L-lysine + Nicotinamide adenine dinucleotide phosphate - reduced + Pyruvate | cytosol | - | WP_001329774.1 or HMPREF9530_RS19005 | -
LYSAM: Lysine 2,3-aminomutase (EC 5.4.3.2) | L-lysine <-> (3S)-3,6-Diaminohexanoate | cytosol | 5.4.3.2 | HMPREF9530_RS02120 | -
LYSDC: lysine decarboxylase | proton + L-lysine -> 1,5-Diaminopentane + Carbon dioxide | cytosol | 4.1.1.18 | (WP_000978648.1 or WP_001295380.1 or HMPREF9530_RS16600 or WP_000671167.1) or HMPREF9530_RS02215 or HMPREF9530_RS10235 | -
DAPAT: Cadaverine aminotranferase | 1,5-Diaminopentane + 2-Oxoglutarate -> L-glutamate + Water + proton + Piperideine | cytosol | - | - | -
APTNAT: 5-aminopentanoate:2-oxoglutarate aminotransferase | 5-Aminopentanoate + 2-Oxoglutarate <-> L-glutamate + 5-Oxopentanoate | cytosol | 2.6.1.48 | - | -
SDPTA: succinyldiaminopimelate transaminase | 2-Oxoglutarate + N-Succinyl-LL-2,6-diaminoheptanedioate <-> L-glutamate + N-Succinyl-2-L-amino-6-oxoheptanedioate | cytosol | 2.6.1.17 | 749527.3.268_8.peg | -
OXPTNDH: glutarate-semialdehyde:NAD+ oxidoreductase | Water + Nicotinamide adenine dinucleotide + 5-Oxopentanoate <-> Glutarate + 2 proton + Nicotinamide adenine dinucleotide - reduced | cytosol | 1.2.1.20 | - | -
GLCOAS: glutaryl-CoA synthetase | ATP + Coenzyme A + Glutarate -> ADP + glutaryl-CoA(5-) + hydrogenphosphate | cytosol | 6.2.1.6 | - | -
PPRDNDH: Piperideine dehydrogenase | 2 Water + Nicotinamide adenine dinucleotide + Piperideine -> 5-Aminopentanoate + proton + Nicotinamide adenine dinucleotide - reduced | cytosol | 1.5.1 | - | -
LYSR: Lysine racemase | L-lysine <-> D-lysine | cytosol | - | HMPREF9530_RS16750 or HMPREF9530_RS04960 | -
DAHAM: D-2,6-Diaminohexanoic acid 5,6-aminomutase | D-lysine <-> 2,5-Diaminohexanoate | cytosol | - | WP_000045305.1 | -
4HTHDS: 4-hydroxy-tetrahydrodipicolinate synthase | L-Aspartate 4-semialdehyde + Pyruvate <-> 4-hydroxy-tetrahydrodipicolinate + Water + proton | cytosol | - | 749527.3.4765.peg | -
4HTHDR: 4-hydroxy-tetrahydrodipicolinate reductase | 4-hydroxy-tetrahydrodipicolinate + proton + Nicotinamide adenine dinucleotide - reduced <-> Water + Nicotinamide adenine dinucleotide + 2,3,4,5-Tetrahydrodipicolinate | cytosol | - | 749527.3.4022.peg | -
THDPS: tetrahydrodipicolinate succinylase | Water + Succinyl-CoA + 2,3,4,5-Tetrahydrodipicolinate -> Coenzyme A + N-Succinyl-2-L-amino-6-oxoheptanedioate | cytosol | 2.3.1.117 | 749527.3.3272.peg | -
DAPDA: N-acetyl-L,L-diaminopimelate deacetylase | Water + N6-Acetyl-LL-2,6-diaminoheptanedioate <-> LL-2,6-Diaminoheptanedioate + Acetate | cytosol | 3.5.1.47 | 749527.3.4498_17.peg | -
DAPE: diaminopimelate epimerase | LL-2,6-Diaminoheptanedioate <-> meso-2,6-Diaminoheptanedioate | cytosol | 5.1.1.7 | HMPREF9530_RS04715 or WP_001160654.1 | -
DAPDC: diaminopimelate decarboxylase | meso-2,6-Diaminoheptanedioate + proton -> Carbon dioxide + L-lysine | cytosol | 4.1.1.20 | 749527.3.147_21.peg or 749527.3.4484_22.peg | -
HMR_6975: HMR 6975 | S-Adenosyl-L-methionine + Peptidyl-L-lysine -> Protein N6-Methyl-L-Lysine + S-Adenosyl-L-homocysteine | cytosol | 2.1.1.43 | HMPREF9530_RS17315 | -
HMR_6976: S-Adenosyl-L-Methionine:Cytochrome-C-L-Lysine N6-Methyltransferase | Protein N6-Methyl-L-Lysine + S-Adenosyl-L-methionine -> Protein N6,N6-dimethyl-L-lysine + S-Adenosyl-L-homocysteine | cytosol | 2.1.1.43 | HMPREF9530_RS17315 | -
SDPDS: succinyl-diaminopimelate desuccinylase | Water + N-Succinyl-LL-2,6-diaminoheptanedioate -> LL-2,6-Diaminoheptanedioate + Succinate | cytosol | 3.5.1.18 | 749527.3.4773.peg | -

Genes: 749527.3.4022.peg, 749527.3.4765.peg, WP_000799953.1, HMPREF9530_RS15520, WP_001289165.1, WP_001329774.1, HMPREF9530_RS19005, WP_000045305.1, 749527.3.4498_17.peg, 749527.3.147_21.peg, 749527.3.4484_22.peg, HMPREF9530_RS04715, WP_001160654.1, HMPREF9530_RS17315, HMPREF9530_RS02120, WP_000978648.1, WP_001295380.1, HMPREF9530_RS16600, WP_000671167.1, HMPREF9530_RS02215, HMPREF9530_RS10235, HMPREF9530_RS16750, HMPREF9530_RS04960, 749527.3.4773.peg, 749527.3.268_8.peg, 749527.3.3272.peg